# Folate transport and metabolism - Geobacillus sp. GHH01
KEGG pathway ggh04981
Organism: Geobacillus sp. GHH01 (Prokaryotes > Bacteria > Bacilli > Geobacillus)
Derived from the reference map by orthology, which does not show that the pathway is active here.
Class: Organismal Systems > Digestive system

[Genes]
yqgN (GHH_c25270): putative 5-formyltetrahydrofolate cyclo-ligase [K01934; EC 6.3.3.2]
dfrA (GHH_c18190): dihydrofolate reductase [K00287; EC 1.5.1.3]
glyA (GHH_c34630): serine hydroxymethyltransferase [K00600; EC 2.1.2.1]
thyB (GHH_c18200): thymidylate synthase [K00560; EC 2.1.1.45]
metH (GHH_c06650): methionine synthase [K00548; EC 2.1.1.13]
